One subsystem of Path2Models BMID000000140648, a genome-scale metabolic model of Rickettsia amblyommii (strain GAT-30V): 5 reactions and 3 genes.
The model assigns no subsystems; reactions are grouped by the KEGG pathway of their KEGG reaction, so a group may be only a fragment of its pathway. Arrows are two-way because the pipeline did not curate directions.

1. L-Glutamate:ammonia ligase (ADP-forming), EC 6.3.1.2
   H(+) + L-glutamine zwitterion + ADP + phosphate ⇌ NH4(+) + ATP + L-glutamate  (intracellular)
   Genes: MCE_04265

2. L-glutamate:NAD+ oxidoreductase (deaminating), EC 1.4.1.2, 1.4.1.3, 1.4.1.4
   H2O + NAD(+) + L-glutamate ⇌ H(+) + NADH(2-) + NH4(+) + 2-oxoglutarate  (intracellular)
   Genes: MCE_07460 or MCE_01270

3. L-glutamate:NAD+ oxidoreductase (transaminating), EC 1.4.1.14
   H(+) + NADH(2-) + 2-oxoglutarate + L-glutamine zwitterion ⇌ NAD(+) + 2 L-glutamate  (intracellular)
   Genes: MCE_01270 or MCE_07460

4. L-Glutamate:NADP+ oxidoreductase (transaminating), EC 1.4.1.13
   H(+) + 2-oxoglutarate + L-glutamine zwitterion + NADPH ⇌ NADP(+) + 2 L-glutamate  (intracellular)
   Genes: MCE_01270 or MCE_07460

5. L-Glutamate:NADP+ oxidoreductase (deaminating), EC 1.4.1.13, 1.4.1.2, 1.4.1.3, 1.4.1.4
   H2O + NADP(+) + L-glutamate ⇌ H(+) + NH4(+) + 2-oxoglutarate + NADPH  (intracellular)
   Genes: MCE_01270 or MCE_07460

Subsystem: Nitrogen metabolism